Xenobiotic tolerance in an organism or community that the file does not name
Subsystem of 598 (SBRG/Pseudomonas_putida_GEMs), a genome-scale metabolic model of an organism or community that the file does not name. It holds 10 reactions and 9 genes.
The model file names no subsystems; reactions are grouped by the subsystem or pathway that their identifiers have in BiGG, VMH, KEGG or MetaCyc, so a group may be only a fragment of its pathway.

- H+ + 2 NADPH + 2 4 6 Trinitrotoluene => 4 Hydroxylamino 2 6 dinitrotoluene + H2O + 2 NADP+ in the cytosol. TNT nitroreductase 4 Hydroxylamino 2 6 dinitrotoluene, encoded by PP_1254 or PP_0920 or PP_1478 or PP_3173.
- 4 Hydroxylamino 2 6 dinitrotoluene + 2 4 6 trinitrotoluene Meisenheimer dihydride complex => N N bis 3 5 dinitrotolyl amine + H2O + Nitrite in the cytosol. 2 4 6 dinitrotoluene meisenheimer dihydrideTNT derived hydroxylamines condensation, encoded by PP_s0001.
- N N bis 3 5 dinitrotolyl amine [cytosol] + H+ [compartment p] => N N bis 3 5 dinitrotolyl amine [extracellular space] + H+ [cytosol]. N N bis 3 5 dinitrotolyl amine extrusion pump, encoded by PP_3425 and PP_3426 and PP_3427.
- H+ + 2 NADH + 2 4 6 Trinitrotoluene => 4 Hydroxylamino 2 6 dinitrotoluene + H2O + 2 NAD+ in the cytosol. TNT nitroreductase 4 Hydroxylamino 2 6 dinitrotoluene, encoded by nfnB [PP_2432].
- H+ + 2 NADPH + 2 4 6 Trinitrotoluene => 2 Hydroxylamino 4 6 dinitrotoluene + H2O + 2 NADP+ in the cytosol. TNT nitroreductase 2 Hydroxylamino 4 6 dinitrotoluene, encoded by PP_1254 or PP_0920 or PP_1478 or PP_3173.
- 2 Hydroxylamino 4 6 dinitrotoluene + 2 4 6 trinitrotoluene Meisenheimer dihydride complex => N 2 methyl 3 5 dinitrophenyl 4 methyl 3 5 dinitroaniline + H2O + Nitrite in the cytosol. 2 4 6 dinitrotoluene meisenheimer dihydrideTNT derived hydroxylamines condensation, encoded by PP_s0001.
- N 2 methyl 3 5 dinitrophenyl 4 methyl 3 5 dinitroaniline [cytosol] + H+ [compartment p] => N 2 methyl 3 5 dinitrophenyl 4 methyl 3 5 dinitroaniline [extracellular space] + H+ [cytosol]. N 2 methyl 3 5 dinitrophenyl 4 methyl 3 5 dinitroaniline extrusion pump, encoded by PP_3425 and PP_3426 and PP_3427.
- H+ + NADPH + 2 2 4 6 Trinitrotoluene => NADP+ + 2 2 4 6 Trinitrotoluene Meisenheimer monohydride complex in the cytosol. TNT nitroreductase Meisenheimer monohydride complex forming, encoded by PP_0920.
- H+ + NADPH + 2 2 4 6 Trinitrotoluene Meisenheimer monohydride complex => NADP+ + 2 2 4 6 trinitrotoluene Meisenheimer dihydride complex in the cytosol. TNT nitroreductase Meisenheimer dihydride complex forming, encoded by PP_0920.
- H+ [compartment p] + 2 4 6 Trinitrotoluene [cytosol] => H+ [cytosol] + 2 4 6 Trinitrotoluene [extracellular space]. 2 4 6 trinitrotoluene extrusion pump, encoded by PP_3425 and PP_3426 and PP_3427.

Genes: PP_3425, PP_3426, PP_3427, PP_s0001, PP_1254, PP_0920, PP_1478, PP_3173, nfnB